Tryptophan metabolism in Borrelia turicatae (strain 91E135)
Subsystem of Path2Models BMID000000140998, a genome-scale metabolic model of Borrelia turicatae (strain 91E135). It holds 2 reactions and 1 gene.
The model assigns no subsystems; reactions are grouped by the KEGG pathway of their KEGG reaction, so a group may be only a fragment of its pathway. Arrows are two-way because the pipeline did not curate directions.

1. Acetyl-CoA:acetyl-CoA C-acetyltransferase, EC 2.3.1.16, 2.3.1.9
   CoA + acetoacetyl-CoA(4-) <-> 2 acetyl-CoA(4-)  (intracellular)
   Genes: BT0109
   KEGG R00238

2. R04293
   H2O + quinolinate(2-) <-> cis,cis-2-amino-3-(3-oxoprop-1-enyl)but-2-enedioate  (intracellular)
   KEGG R04293